1896977.0 (lanl/friendlyNets): Purine metabolism
Organism: Clostridium sp. 26_21
27 reactions and 14 genes.
The model file names no subsystems; reactions are grouped by the subsystem or pathway that their identifiers have in BiGG, VMH, KEGG or MetaCyc, so a group may be only a fragment of its pathway.

reaction | equation | compartment | EC | gene rule | PMID
rxn01358_c0: inosine:phosphate alpha-D-ribosyltransferase | Phosphate + Inosine <=> HYXN + Ribose 1-phosphate | cytosol | 2.4.2.1, 2.4.2.15 | OKZ56857.1 | -
rxn01985_c0: Deoxyinosine:orthophosphate ribosyltransferase | Deoxyinosine + Phosphate <=> HYXN + deoxyribose-1-phosphate | cytosol | 2.4.2.1, 2.4.2.4 | OKZ56857.1 | -
rxn01859_c0: Deoxyadenosine:orthophosphate ribosyltransferase | Deoxyadenosine + Phosphate <=> Adenine + deoxyribose-1-phosphate | cytosol | 2.4.2.1 | OKZ56857.1 | -
rxn01138_c0: Adenosine:phosphate alpha-D-ribosyltransferase | Adenosine + Phosphate <=> Adenine + Ribose 1-phosphate | cytosol | 2.4.2.1 | OKZ56857.1 | -
rxn00131_c0: AMP phosphoribohydrolase | ribose-5-phosphate + Adenine => H2O + AMP | cytosol | 3.2.2.4 | - | -
rxn01548_c0: guanosine:phosphate alpha-D-ribosyltransferase | Guanosine + Phosphate <=> Guanine + Ribose 1-phosphate | cytosol | 2.4.2.1, 2.4.2.15 | OKZ56857.1 | -
rxn01446_c0: Deoxyguanosine:orthophosphate ribosyltransferase | Phosphate + Deoxyguanosine <=> Guanine + deoxyribose-1-phosphate | cytosol | 2.4.2.1, 2.4.2.4 | OKZ56857.1 | -
rxn01225_c0: Guanine aminohydrolase | H2O + H+ + Guanine => NH3 + XAN | cytosol | 3.5.4.3 | OKZ56291.1 | -
rxn01649_c0: Xanthosine:orthophosphate ribosyltransferase | Xanthosine + Phosphate <=> XAN + Ribose 1-phosphate | cytosol | 2.4.2.-, 2.4.2.1 | OKZ56857.1 | -
rxn01962_c0: XTP pyrophosphohydrolase | XTP + H2O => XMP + PPi + 2 H+ | cytosol | 3.6.1.-, 3.6.1.19, 3.6.1.66 | OKZ56860.1 | -
rxn00242_c0: guanosine-3',5'-bis(diphosphate) 3'-diphosphohydrolase | Guanosine 3',5'-bis(diphosphate) + H2O => GDP + PPi | cytosol | 3.1.7.2 | OKZ57304.1 or OKZ57742.1 | -
rxn00514_c0: Inosine 5'-triphosphate pyrophosphohydrolase | ITP + H2O => IMP + PPi + 2 H+ | cytosol | 3.6.1.-, 3.6.1.19, 3.6.1.8 | OKZ56860.1 | -
rxn00097_c0: ATP:AMP phosphotransferase | ATP + AMP + H+ <=> 2 ADP | cytosol | 2.7.4.3 | OKZ57721.1 | -
rxn05234_c0: 2'-Deoxyguanosine 5'-triphosphate:oxydized-thioredoxin 2'-oxidoreductase | GTP + trdrd => H2O + dGTP + trdox | cytosol | 1.17.4.2 | OKZ57076.1 | -
rxn01354_c0: dGTP:pyruvate 2-O-phosphotransferase | dGTP + Pyruvate <=> dGDP + Phosphoenolpyruvate + H+ | cytosol | 2.7.1.40 | OKZ56279.1 | -
rxn00840_c0: dATP:pyruvate 2-O-phosphotransferase | Pyruvate + dATP <=> Phosphoenolpyruvate + H+ + dADP | cytosol | 2.7.1.40 | OKZ56279.1 | -
rxn01127_c0: ATP:dAMP phosphotransferase | dAMP + ATP + H+ <=> ADP + dADP | cytosol | 2.7.4.11, 2.7.4.3 | OKZ57721.1 | -
rxn01509_c0: ATP:(d)GMP phosphotransferase | dGMP + ATP + H+ <=> ADP + dGDP | cytosol | 2.7.4.12, 2.7.4.8 | OKZ57038.1 | -
rxn01352_c0: dGTP triphosphohydrolase | H2O + dGTP <=> Deoxyguanosine + Triphosphate | cytosol | 3.1.5.1 | OKZ56513.1 or OKZ57431.1 | -
rxn00304_c0: GTP:pyruvate 2-O-phosphotransferase | Pyruvate + GTP => GDP + Phosphoenolpyruvate + H+ | cytosol | 2.7.1.40 | OKZ56279.1 | -
rxn00303_c0: ATP:GTP 3'-diphosphotransferase | ATP + GTP => Guanosine 5'-triphosphate,3'-diphosphate + AMP + 2 H+ | cytosol | 2.7.6.5 | OKZ57304.1 or OKZ57742.1 or OKZ56956.1 | -
rxn00241_c0: GTP phosphohydrolase (vesicle-releasing) | H2O + GTP => Phosphate + GDP + H+ | cytosol | 3.6.1.15, 3.6.1.5, 3.6.5.1 | OKZ56682.1 | -
rxn05233_c0: 2'-Deoxyguanosine 5'-diphosphate:oxidized-thioredoxin 2'-oxidoreductase | GDP + trdrd => H2O + dGDP + trdox | cytosol | 1.17.4.1 | OKZ56812.1 | -
rxn02518_c0: 2'-Deoxyinosine-5'-triphosphate pyrophosphohydrolase | dITP + H2O => dIMP + PPi + 2 H+ | cytosol | 3.6.1.-, 3.6.1.19 | OKZ56860.1 | -
rxn00239_c0: ATP:GMP phosphotransferase | ATP + H+ + GMP <=> ADP + GDP | cytosol | 2.7.4.8 | OKZ57038.1 | -
rxn05232_c0: 2'-Deoxyadenosine 5'-triphosphate:oxydized-thioredoxin 2'-oxidoreductase | ATP + trdrd => H2O + dATP + trdox | cytosol | 1.17.4.2 | OKZ57076.1 | -
rxn04457_c0: rxn04457 | 5-Hydroxy-2-oxo-4-ureido-2,5-dihydro-1H-imidazole-5-carboxylate => (R)-Allantoin + CO2 | cytosol | - | - | -